Citrate cycle (TCA cycle) in Saccharomyces cerevisiae
Subsystem of Saccharomyces cerevisiae-M-839.6428285154482 (SandraCastilloPriego/CarveFungi), a genome-scale metabolic model of Saccharomyces cerevisiae. It holds 9 reactions and 10 genes.
The model file names no subsystems; reactions are grouped by the subsystem or pathway that their identifiers have in BiGG, VMH, KEGG or MetaCyc, so a group may be only a fragment of its pathway.

reaction | equation | compartment | EC | gene rule | PMID
(S)-malate:NAD+ oxidoreductase (1.1.1.37|1.1.1.299) | (S)-malate + NAD(1-) <=> H+ + NADH(2-) + oxaloacetate(2-) | mitochondrion | 1.1.1.37, 1.1.1.299 | NP_012838.1 | -
acetyl-CoA:oxaloacetate C-acetyltransferase (thioester-hydrolysing) (2.3.3.1|2.3.3.3|2.3.3.16) | acetyl-CoA(4-) + H2O + oxaloacetate(2-) => citrate(3-) + coenzyme A(4-) + H+ | mitochondrion | 2.3.3.1, 2.3.3.3, 2.3.3.16 | NP_015325.1 or NP_014398.1 | -
citrate hydro-lyase (cis-aconitate-forming) (4.2.1.3) | citrate(3-) <=> cis-aconitate(3-) + H2O | mitochondrion | 4.2.1.3 | NP_013407.1 | -
isocitrate hydro-lyase (cis-aconitate-forming) (4.2.1.3) | cis-aconitate(3-) + H2O <=> isocitric acid | mitochondrion | 4.2.1.3 | NP_013407.1 | -
isocitrate:NAD+ oxidoreductase (decarboxylating) (1.1.1.41|1.1.1.286) | isocitric acid + NAD(1-) => 2-oxoglutarate + CO2 + NADH(2-) | mitochondrion | 1.1.1.41, 1.1.1.286 | NP_014361.1 or NP_014779.1 | -
Succinate:CoA ligase (ADP-forming) (6.2.1.5) | ADP(3-) + phosphate + succinyl-CoA <=> ATP(4-) + coenzyme A(4-) + succinate(2-) | mitochondrion | 6.2.1.5 | NP_011760.3 | -
Pyruvate:carbon-dioxide ligase (ADP-forming) (6.4.1.1) | ATP(4-) + hydrogencarbonate + pyruvate => ADP(3-) + H+ + oxaloacetate(2-) + phosphate | mitochondrion | 6.4.1.1 | - | -
Complex II (1.3.5.1) | ubiquinone-6 + succinate(2-) => fumarate(2-) + ubiquinol-6 | mitochondrion | 1.3.5.1, 1.3.5.4 | NP_012774.1 or NP_012490.1 | -
(S)-malate hydro-lyase (fumarate-forming) (4.2.1.2) | fumarate(2-) + H2O => (S)-malate | mitochondrion | 4.2.1.2 | NP_015061.1 | -